Arginine and proline metabolism in an organism or community that the file does not name
Subsystem of iAN1128_hydrogen (SBGlab/PROMICON), a genome-scale metabolic model of an organism or community that the file does not name. It holds 29 reactions and 26 genes.
The model file names no subsystems; reactions are grouped by the subsystem or pathway that their identifiers have in BiGG, VMH, KEGG or MetaCyc, so a group may be only a fragment of its pathway.

1. N2-Acetyl-L-ornithine amidohydrolase (R00669)
   N-Acetylornithine + H2O ⇌ L-Ornithine + Acetate  (cytosol)
   Genes: RPA2325 or RPA3033

2. Carbamoyl-phosphateL-ornithine carbamoyltransferase (R01398)
   L-Ornithine + Carbamoylphosphate → L-Citrulline + H + Orthophosphate  (cytosol)
   Genes: RPA4772

3. N-acetyl-L-citrulline amidohydrolase (R09107)
   N-Acetyl-L-citrulline + H2O ⇌ L-Citrulline + Acetate  (cytosol)
   Genes: RPA2325 or RPA3033

4. N2-Acetyl-L-ornithineL-glutamate N-acetyltransferase (R02282)
   N-Acetylornithine + L-Glutamate ⇌ L-Ornithine + N-Acetyl-L-glutamate  (cytosol)
   Genes: RPA0592

5. L-Arginine amidinohydrolase (R00551)
   L-Arginine + H2O ⇌ L-Ornithine + Urea  (cytosol)
   Genes: RPA4729

6. L-Ornithine carboxy-lyase (R00670)
   L-Ornithine + H → CO2 + Putrescine  (cytosol)
   Genes: RPA0870 or RPA2051

7. putrescine:2-oxoglutarate aminotransferase (R01155)
   2-Oxoglutarate + Putrescine ⇌ 4-Aminobutyraldehyde + L-Glutamate  (cytosol)
   Genes: RPA3732

8. 4-aminobutanalNAD+ 1-oxidoreductase (R02549)
   NAD + 4-Aminobutyraldehyde + H2O ⇌ NADH + 4-Aminobutanoate + 2 H  (cytosol)
   Genes: RPA1206 or RPA2153

9. Spermidine:(acceptor) oxidoreductase (R01915)
   FAD + H2O + Spermidine ⇌ 4-Aminobutyraldehyde + 1,3-Propanediamine + FADH2  (cytosol)
   Genes: gapfilled

10. Acetyl-CoAL-glutamate N-acetyltransferase (R00259)
   Acetyl-CoA + L-Glutamate → CoA + N-Acetyl-L-glutamate + H  (cytosol)
   Genes: RPA0592

11. ATPN-acetyl-L-glutamate 5-phosphotransferase (R02649)
   ATP + N-Acetyl-L-glutamate → ADP + N-Acetyl-L-glutamate5-phosphate  (cytosol)
   Genes: RPA0629

12. N-Acetyl-L-glutamate-5-semialdehydeNADP+ 5-oxidoreductase (R03443)
   NADPH + N-Acetyl-L-glutamate5-phosphate + H ⇌ NADP + N-Acetyl-L-glutamate5-semialdehyde + Orthophosphate  (cytosol)
   Genes: RPA2491

13. N2-Acetyl-L-ornithine2-oxoglutarate aminotransferase (R02283)
   N-Acetylornithine + 2-Oxoglutarate ⇌ N-Acetyl-L-glutamate5-semialdehyde + L-Glutamate  (cytosol)
   Genes: RPA3732 or RPA4773

14. ATPL-glutamate 5-phosphotransferase (R00239)
   ATP + L-Glutamate → ADP + L-Glutamyl5-phosphate  (cytosol)
   Genes: RPA0163

15. L-Glutamate-5-semialdehydeNADP+ 5-oxidoreductase (phosphorylationg) (R03313)
   NADPH + L-Glutamyl5-phosphate + H ⇌ NADP + L-Glutamate5-semialdehyde + Orthophosphate  (cytosol)
   Genes: RPA0164

16. L-Glutamate 5-semialdehydeNAD+ oxidoreductase (R00245)
   NAD + L-Glutamate5-semialdehyde + H2O ⇌ NADH + L-Glutamate + 2 H  (cytosol)
   Genes: RPA1580

17. 4-Hydroxy-L-glutamate2-oxoglutarate aminotransferase (R05052)
   L-erythro-4-Hydroxyglutamate + 2-Oxoglutarate + H ⇌ 4-Hydroxy-2-oxoglutarate + L-Glutamate  (cytosol)
   Genes: RPA4331

18. D-Aspartate:2-oxoglutarate aminotransferase (R05053)
   Oxaloacetate + L-erythro-4-Hydroxyglutamate + H ⇌ D-Aspartate + 4-Hydroxy-2-oxoglutarate  (cytosol)
   Genes: RPA2596

19. L-glutamate 5-semialdehyde dehydratase (spontaneous) (R03314)
   L-Glutamate5-semialdehyde → (S)-1-Pyrroline-5-carboxylate + H2O + H  (cytosol)

20. L-ProlineNAD+ 5-oxidoreductase (R01248)
   NAD + L-Proline ⇌ NADH + (S)-1-Pyrroline-5-carboxylate + 2 H  (cytosol)
   Genes: RPA4366

21. Ureacarbon-dioxide ligase (ADP-forming) (R00774)
   ATP + HCO3- + Urea → ADP + Urea-1-carboxylate + H + Orthophosphate  (cytosol)
   Genes: RPA1405

22. Urea-1-carboxylate amidohydrolase (R00005)
   Urea-1-carboxylate + H2O + 3 H → 2 CO2 + 2 NH3  (cytosol)
   Genes: RPA1466

23. L-4-Hydroxyglutamate semialdehyde to L-1-Pyrroline-3-hydroxy-5-carboxylate and H2O (R04443)
   L-4-Hydroxyglutamatesemialdehyde → L-1-Pyrroline-3-hydroxy-5-carboxylate + H2O  (cytosol)

24. trans-4-Hydroxy-L-proline:NAD+ 5-oxidoreductase (R03291)
   NAD + trans-4-Hydroxy-L-proline ⇌ NADH + L-1-Pyrroline-3-hydroxy-5-carboxylate + H  (cytosol)
   Genes: RPA4366

25. L-1-pyrroline-3-hydroxy-5-carboxylate:NADP+ oxidoreductase (R04445)
   NADP + L-1-Pyrroline-3-hydroxy-5-carboxylate + 2 H2O ⇌ NADPH + L-erythro-4-Hydroxyglutamate + 2 H  (cytosol)
   Genes: RPA1580

26. Proline dehydrogenase (R01253)
   FAD + L-Proline → FADH2 + (S)-1-Pyrroline-5-carboxylate + H  (cytosol)
   Genes: RPA1580

27. L-erythro-4-Hydroxyglutamate:NAD+ oxidoreductase (R05051)
   NAD + L-4-Hydroxyglutamatesemialdehyde + H2O → NADH + L-erythro-4-Hydroxyglutamate + 2 H  (cytosol)
   Genes: RPA1580

28. L-Arginine carboxy-lyase (R00566)
   L-Arginine + H → Agmatine + CO2  (cytosol)
   Genes: RPA2051

29. 4-Guanidinobutanamide amidohydrolase (R03180)
   4-Guanidinobutanamide + H2O → 4-Guanidinobutanoate + NH3  (cytosol)
   Genes: RPA1700 or RPA1734 or RPA3440 or RPA3628

Genes: RPA0629, RPA2491, RPA3732, RPA2325, RPA3033, RPA4772, RPA0592, RPA0164, RPA0163, RPA4366, RPA1580, RPA4729, RPA1466, RPA2051, RPA0870, RPA1405, RPA4773, RPA1206, RPA2153, RPA1700, RPA1734, RPA3440, RPA3628, RPA4331, RPA2596, gapfilled